Cardiolipin Biosynthesis CL(18:4(6Z,9Z,12Z,15Z)/18:0/20:3(11Z,14Z,17Z)/22:5(7Z,10Z,13Z,16Z,19Z)) (SMP0219558)

Organism: Homo sapiens
Category: Metabolite Pathway / Metabolic

Reactions among these elements
1. Dihydroxyacetone phosphate + NADH => Glycerol 3-phosphate + NAD; enzyme: Glycerol-3-phosphate dehydrogenase [NAD(+)], cytoplasmic (GPD1)
2. Stearidonoyl-CoA + Glycerol 3-phosphate => Coenzyme A + LysoPA(18:4(6Z,9Z,12Z,15Z)/0:0); enzyme: Glycerol-3-phosphate acyltransferase (GPAM)

Proteins
Glycerol-3-phosphate dehydrogenase [NAD(+)], cytoplasmic (GPD1, P21695); 1-Acyl-sn-glycerol-3-phosphate acyltransferase epsilon (AGPAT5, Q9NUQ2); Phosphatidate cytidylyltransferase 2 (CDS2, O95674); CDP-diacylglycerol--glycerol-3-phosphate 3-phosphatidyltransferase, mitochondrial (PGS1, Q32NB8); Phosphatidylglycerophosphatase and protein-tyrosine phosphatase 1 (PTPMT1, Q8WUK0); Glycerol-3-phosphate acyltransferase

Genes in the diagram
GPAM

Metabolites
Coenzyme A; Cytidine monophosphate; Cytidine triphosphate; Dihydroxyacetone phosphate; Glycerol 3-phosphate; Hydrogen Ion; LysoPA(18:4(6Z,9Z,12Z,15Z)/0:0); NAD; NADH; PA(18:4(6Z,9Z,12Z,15Z)/18:0); PG(16:0/16:0); Phosphate; Pyrophosphate; Stearidonoyl-CoA; Stearoyl-CoA; Water

Description
Cardiolipin (CL) is an important component of the inner mitochondrial membrane where it constitutes about 20% of the total lipid composition. It is essential for the optimal function of numerous enzymes that are involved in mitochondrial energy metabolism (Wikipedia). Cardiolipin biosynthesis occurs mainly in the mitochondria, but there also exists an alternative synthesis route for CDP-diacylglycerol that takes place in the endoplasmic reticulum. This second route may supplement this pathway. All membrane-localized enzymes are coloured dark green in the image. First, dihydroxyacetone phosphate (or glycerone phosphate) from glycolysis is used by the cytosolic enzyme glycerol-3-phosphate dehydrogenase [NAD(+)] to synthesize sn-glycerol 3-phosphate. Second, the mitochondrial outer membrane enzyme glycerol-3-phosphate acyltransferase esterifies an acyl-group to the sn-1 position of sn-glycerol 3-phosphate to form 1-acyl-sn-glycerol 3-phosphate (lysophosphatidic acid or LPA). Third, the enzyme 1-acyl-sn-glycerol-3-phosphate acyltransferase converts LPA into phosphatidic acid (PA or 1,2-diacyl-sn-glycerol 3-phosphate) by esterifying an acyl-group to the sn-2 position of the glycerol backbone. PA is then transferred to the inner mitochondrial membrane to continue cardiolipin synthesis. Fourth, magnesium-dependent phosphatidate cytidylyltransferase catalyzes the conversion of PA into CDP-diacylglycerol. Fifth, CDP-diacylglycerol--glycerol-3-phosphate 3-phosphatidyltransferase synthesizes phosphatidylglycerophosphate (PGP). Sixth, phosphatidylglycerophosphatase and protein-tyrosine phosphatase dephosphorylates PGP to form phosphatidylglycerol (PG). Last, cardiolipin synthase catalyzes the synthesis of cardiolipin by transferring a phosphatidyl group from a second CDP-diacylglycerol to PG. It requires a divalent metal cation cofactor.

References
PMID 16678169, PMID 21173190, PMID 22409430, PMID 18238778, PMID 16460752, PMID 24549054, PMID 7772607, PMID 14702039, PMID 17974005